Cardiolipin Biosynthesis CL(a-13:0/a-15:0/i-17:0/i-13:0) (SMP0044171, PW045075)

Organism: Homo sapiens
Category: Disease

Reactions and transport:
1. NADH + Dihydroxyacetone phosphate + Hydrogen Ion => NAD + Glycerol 3-phosphate; catalyst: Glycerol-3-phosphate dehydrogenase [NAD(+)], cytoplasmic (GPD1)
2. Anteisotridecanoyl-CoA + Glycerol 3-phosphate => Coenzyme A + LPA(a-13:0/0:0); catalyst: Glycerol-3-phosphate acyltransferase 1, mitochondrial (GPAM)
3. Anteisopentadecanoyl-CoA + LPA(a-13:0/0:0) => Coenzyme A + PA(a-13:0/a-15:0); catalyst: 1-acyl-sn-glycerol-3-phosphate acyltransferase epsilon (AGPAT5)
4. Cytidine triphosphate + PA(a-13:0/a-15:0) => CDP-DG(a-13:0/a-15:0) + Pyrophosphate; catalyst: Phosphatidate cytidylyltransferase 2 (CDS2); EC 2.7.7.41
5. CDP-DG(a-13:0/a-15:0) + Glycerol 3-phosphate => Cytidine monophosphate + PGP(a-13:0/a-15:0); catalyst: CDP-diacylglycerol--glycerol-3-phosphate 3-phosphatidyltransferase, mitochondrial (PGS1); EC 2.7.8.5
6. Water + PGP(a-13:0/a-15:0) => PG(a-13:0/a-15:0) + Phosphate; catalyst: Phosphatidylglycerophosphatase and protein-tyrosine phosphatase 1 (PTPMT1)
7. PG(a-13:0/a-15:0) + CDP-DG(i-17:0/i-13:0) => Cytidine monophosphate + CL(a-13:0/a-15:0/i-17:0/i-13:0); catalyst: Cardiolipin synthase (CRLS1)

Linked pathways:
Glycolysis via Dihydroxyacetone phosphate

Proteins:
Phosphatidate cytidylyltransferase 2 (CDS2, O95674); Cardiolipin synthase (CRLS1, Q9UJA2); CDP-diacylglycerol--glycerol-3-phosphate 3-phosphatidyltransferase, mitochondrial (PGS1, Q32NB8); Glycerol-3-phosphate acyltransferase 1, mitochondrial (GPAM, Q9HCL2); Glycerol-3-phosphate dehydrogenase [NAD(+)], cytoplasmic (GPD1, P21695); Phosphatidylglycerophosphatase and protein-tyrosine phosphatase 1 (PTPMT1, Q8WUK0); 1-acyl-sn-glycerol-3-phosphate acyltransferase epsilon (AGPAT5, Q9NUQ2)

Metabolites:
Anteisopentadecanoyl-CoA; Anteisotridecanoyl-CoA; CDP-DG(a-13:0/a-15:0); CDP-DG(i-17:0/i-13:0); CL(a-13:0/a-15:0/i-17:0/i-13:0); Coenzyme A; Cytidine monophosphate; Cytidine triphosphate; Dihydroxyacetone phosphate; Glycerol 3-phosphate; Hydrogen Ion; LPA(a-13:0/0:0); NAD; NADH; PA(a-13:0/a-15:0); PG(a-13:0/a-15:0); PGP(a-13:0/a-15:0); Phosphate; Pyrophosphate; Water

Description:
Cardiolipin (CL) is an important component of the inner mitochondrial membrane where it constitutes about 20% of the total lipid composition. It is essential for the optimal function of numerous enzymes that are involved in mitochondrial energy metabolism. (Wikipedia) Cardiolipin biosynthesis occurs mainly in the mitochondria, but there also exists an alternative synthesis route for CDP-diacylglycerol that takes place in the endoplasmic reticulum. This second route may supplement this pathway. All membrane-localized enzymes are coloured dark green in the image. First, dihydroxyacetone phosphate (or glycerone phosphate) from glycolysis is used by the cytosolic enzyme glycerol-3-phosphate dehydrogenase [NAD(+)] to synthesize sn-glycerol 3-phosphate. Second, the mitochondrial outer membrane enzyme glycerol-3-phosphate acyltransferase esterifies an acyl-group to the sn-1 position of sn-glycerol 3-phosphate to form 1-acyl-sn-glycerol 3-phosphate (lysophosphatidic acid or LPA). Third, the enzyme 1-acyl-sn-glycerol-3-phosphate acyltransferase converts LPA into phosphatidic acid (PA or 1,2-diacyl-sn-glycerol 3-phosphate) by esterifying an acyl-group to the sn-2 position of the glycerol backbone. PA is then transferred to the inner mitochondrial membrane to continue cardiolipin synthesis. Fourth, magnesium-dependent phosphatidate cytidylyltransferase catalyzes the conversion of PA into CDP-diacylglycerol. Fifth, CDP-diacylglycerol--glycerol-3-phosphate 3-phosphatidyltransferase synthesizes phosphatidylglycerophosphate (PGP). Sixth, phosphatidylglycerophosphatase and protein-tyrosine phosphatase dephosphorylates PGP to form phosphatidylglycerol (PG). Last, cardiolipin synthase catalyzes the synthesis of cardiolipin by transferring a phosphatidyl group from a second CDP-diacylglycerol to PG. It requires a divalent metal cation cofactor. Newly synthesized cardiolipins undergo remodeling, a process carried out by the enzyme tafazzin. A mutated tafazzin gene disrupts this post-synthetic remodeling and causes Barth syndrome (BTHS), an X-linked human disease (PMID: 16973164). BTHS patients seem to lack acyl specificity and consequently, many potential cardiolipin species can exist (PMID: 16226238).

References:
PMID 16678169, PMID 21173190, PMID 22409430, PMID 18238778, PMID 16460752, PMID 24549054, PMID 7772607, PMID 14702039, PMID 17974005